# Propanoate metabolism - Burkholderia thailandensis USAMRU Malaysia #20
KEGG pathway bthm00640
Organism: Burkholderia thailandensis USAMRU Malaysia #20 (Prokaryotes > Bacteria > Betaproteobacteria > Burkholderia)
Derived from the reference map by orthology, which does not show that the pathway is active here.
Only part of this genome's gene assignments is listed here.
Class: Metabolism > Carbohydrate metabolism

Methylcitrate cycle (module M00982, complete in this genome)
(1) Oxaloacetate + Propanoyl-CoA <=> 2-Methylcitrate. 2-Methylcitrate + CoA <=> Propanoyl-CoA + Oxaloacetate + H2O (R00931, EC 2.3.3.5). Catalysed by 2-methylcitrate synthase: BTRA_4865.
(2) 2-Methylcitrate => 2-Methyl-trans-aconitate. 2-Methylcitrate <=> 2-Methyl-trans-aconitate + H2O (R11263, EC 4.2.1.117). Catalysed by 2-methylcitrate dehydratase (2-methyl-trans-aconitate forming): acnD (BTRA_4864).
(3) 2-Methyl-trans-aconitate <=> (Z)-But-2-ene-1,2,3-tricarboxylate (R11264, EC 5.3.3.-). Catalysed by 2-methylaconitate isomerase: prpF (BTRA_4863).
  Alternative to steps 2-3: 2-Methylcitrate => (Z)-But-2-ene-1,2,3-tricarboxylate. 2-Methylcitrate <=> (Z)-But-2-ene-1,2,3-tricarboxylate + H2O (R04424, EC 4.2.1.79). Catalysed by 2-methylcitrate dehydratase: BTRA_4916, prpD (BTRA_5709).
(4) (Z)-But-2-ene-1,2,3-tricarboxylate <=> (2S,3R)-3-Hydroxybutane-1,2,3-tricarboxylate. (2S,3R)-3-Hydroxybutane-1,2,3-tricarboxylate <=> (Z)-But-2-ene-1,2,3-tricarboxylate + H2O (R04425, EC 4.2.1.99). Catalysed by aconitate hydratase A / 2-methylisocitrate dehydratase: acnA (BTRA_5708).
(5) (2S,3R)-3-Hydroxybutane-1,2,3-tricarboxylate <=> Succinate. (2S,3R)-3-Hydroxybutane-1,2,3-tricarboxylate <=> Pyruvate + Succinate (R00409, EC 4.1.3.30). Catalysed by isocitrate/methylisocitrate lyase: aceA (BTRA_1963); methylisocitrate lyase: prpB (BTRA_4866).
(6) Succinate => Fumarate. Quinone + Succinate <=> Hydroquinone + Fumarate (R02164, EC 1.3.5.1). Catalysed by succinate dehydrogenase flavoprotein subunit: sdhA (BTRA_5716); succinate dehydrogenase iron-sulfur subunit: BTRA_5416, BTRA_5717; succinate dehydrogenase cytochrome b subunit: sdhC (BTRA_5714); succinate dehydrogenase membrane anchor subunit: sdhD (BTRA_5715).
(7) Fumarate => (S)-Malate. (S)-Malate <=> Fumarate + H2O (R01082, EC 4.2.1.2). Catalysed by fumarate hydratase, class I: BTRA_4689; fumarate hydratase, class II: fumC (BTRA_1602).
(8) (S)-Malate => Oxaloacetate. (S)-Malate + NAD+ <=> Oxaloacetate + NADH + H+ (R00342, EC 1.1.1.37). Catalysed by malate dehydrogenase: mdh (BTRA_4065), mdh (BTRA_5712).

Further reactions
  Propenoyl-CoA <=> 3-Hydroxypropionyl-CoA. 3-Hydroxypropionyl-CoA <=> Propenoyl-CoA + H2O (R03045, EC 4.2.1.17). Catalysed by enoyl-CoA hydratase: BTRA_1000; 3-hydroxyacyl-CoA dehydrogenase / enoyl-CoA hydratase / 3-hydroxybutyryl-CoA epimerase: BTRA_481.
  3-Oxopropanoate => Acetyl-CoA. 3-Oxopropanoate + CoA + NAD+ <=> Acetyl-CoA + CO2 + NADH + H+ (R00705, EC 1.2.1.18, 1.2.1.27). Catalysed by malonate-semialdehyde dehydrogenase (acetylating) / methylmalonate-semialdehyde dehydrogenase: mmsA (BTRA_3881), mmsA (BTRA_4024), mmsA (BTRA_555).
  3-Oxopropanoate => Acetyl-CoA. 3-Oxopropanoate + CoA + NADP+ <=> Acetyl-CoA + CO2 + NADPH + H+ (R00706, EC 1.2.1.18). Catalysed by malonate-semialdehyde dehydrogenase (acetylating) / methylmalonate-semialdehyde dehydrogenase: mmsA.
  Propanoyl-CoA <=> Propionyladenylate. Propionyladenylate + CoA <=> AMP + Propanoyl-CoA (R00926, EC 6.2.1.1). Catalysed by acetyl-CoA synthetase: BTRA_2688, BTRA_3710, BTRA_3880, acs (BTRA_4686).
  Propionyladenylate <=> Propanoate. ATP + Propanoate <=> Diphosphate + Propionyladenylate (R01354, EC 6.2.1.1). Catalysed by acetyl-CoA synthetase: BTRA_2688, BTRA_3710, BTRA_3880, acs.
  Propanoyl phosphate <=> Propanoyl-CoA. Propanoyl-CoA + Orthophosphate <=> Propanoyl phosphate + CoA (R00921, EC 2.3.1.8). Catalysed by phosphate acetyltransferase: BTRA_5470.
  Thiamin diphosphate + 2-Oxobutanoate => 2-(alpha-Hydroxypropyl)thiamine diphosphate. 2-Oxobutanoate + Thiamin diphosphate <=> 2-(alpha-Hydroxypropyl)thiamine diphosphate + CO2 (R10996, EC 1.2.4.4). Catalysed by 2-oxoisovalerate dehydrogenase E1 component subunit alpha: bkdA1 (BTRA_4980), pdhA (BTRA_5295); 2-oxoisovalerate dehydrogenase E1 component subunit beta: bkdA2 (BTRA_4979), BTRA_5296.
  2-(alpha-Hydroxypropyl)thiamine diphosphate + Enzyme N6-(lipoyl)lysine <=> Enzyme N6-(S-propyldihydrolipoyl)lysine + Thiamin diphosphate (R10997, EC 1.2.4.4). Catalysed by 2-oxoisovalerate dehydrogenase E1 component subunit alpha: bkdA1, pdhA; 2-oxoisovalerate dehydrogenase E1 component subunit beta: bkdA2, BTRA_5296.
  Enzyme N6-(S-propyldihydrolipoyl)lysine => Enzyme N6-(dihydrolipoyl)lysine + Propanoyl-CoA. Propanoyl-CoA + Enzyme N6-(dihydrolipoyl)lysine <=> CoA + Enzyme N6-(S-propyldihydrolipoyl)lysine (R10998, EC 2.3.1.168). Catalysed by 2-oxoisovalerate dehydrogenase E2 component (dihydrolipoyl transacylase): bkdB (BTRA_4978), BTRA_5298.
  Enzyme N6-(dihydrolipoyl)lysine => Enzyme N6-(lipoyl)lysine. Enzyme N6-(dihydrolipoyl)lysine + NAD+ <=> Enzyme N6-(lipoyl)lysine + NADH + H+ (R07618, EC 1.8.1.4). Catalysed by dihydrolipoyl dehydrogenase: lpdA (BTRA_1791), lpdA (BTRA_2509), lpdA (BTRA_4977).
  Propanoate <=> Propanoyl phosphate. ATP + Propanoate <=> ADP + Propanoyl phosphate (R01353, EC 2.7.2.1). Catalysed by acetate kinase: ackA (BTRA_5469).
  3-Oxopropanoate <=> beta-Alanine. L-Alanine + 3-Oxopropanoate <=> Pyruvate + beta-Alanine (R00907, EC 2.6.1.18). Catalysed by beta-alanine--pyruvate transaminase: BTRA_1387, BTRA_4023.
  beta-Alanine <=> 3-Oxopropanoate. beta-Alanine + 2-Oxoglutarate <=> 3-Oxopropanoate + L-Glutamate (R00908, EC 2.6.1.19). Catalysed by 4-aminobutyrate aminotransferase: gabT (BTRA_4790).
  Acetyl-CoA => Malonyl-CoA. ATP + Acetyl-CoA + HCO3- <=> ADP + Orthophosphate + Malonyl-CoA (R00742, EC 6.4.1.2). Catalysed by acetyl-CoA carboxylase, biotin carboxylase subunit: accC (BTRA_1066); acetyl-CoA carboxylase carboxyl transferase subunit alpha: accA (BTRA_1907), accA (BTRA_4002); acetyl-CoA carboxylase carboxyl transferase subunit beta: accD (BTRA_3470); acetyl-CoA carboxylase biotin carboxyl carrier protein: accB (BTRA_1067).
  (S)-Methylmalonate semialdehyde => Propanoyl-CoA. (S)-Methylmalonate semialdehyde + CoA + NAD+ <=> Propanoyl-CoA + CO2 + NADH + H+ (R00935, EC 1.2.1.27). Catalysed by malonate-semialdehyde dehydrogenase (acetylating) / methylmalonate-semialdehyde dehydrogenase: mmsA.
  Succinate <=> Succinyl-CoA. ATP + Succinate + CoA <=> ADP + Orthophosphate + Succinyl-CoA (R00405, EC 6.2.1.5). Catalysed by succinyl-CoA synthetase alpha subunit: sucD (BTRA_3369); succinyl-CoA synthetase beta subunit: sucC (BTRA_3370).
  Glycerone phosphate => Methylglyoxal. Glycerone phosphate <=> Methylglyoxal + Orthophosphate (R01016, EC 4.2.3.3). Catalysed by methylglyoxal synthase: mgsA (BTRA_2987).

Modules complete in this genome
  Methylcitrate cycle (M00982)
